Pantothenate and CoA biosynthesis in Eubacterium sp. 14-2
Subsystem of 1235790.0 (lanl/friendlyNets), a genome-scale metabolic model of Eubacterium sp. 14-2. It holds 11 reactions and 6 genes.
The model file names no subsystems; reactions are grouped by the subsystem or pathway that their identifiers have in BiGG, VMH, KEGG or MetaCyc, so a group may be only a fragment of its pathway.

reaction | equation | compartment | EC | gene rule | PMID
rxn12510_c0: ATP:pantothenate 4'-phosphotransferase | PAN + ATP => ADP + H+ + 4-phosphopantothenate | cytosol | 2.7.1.33 | EOT22517.1 | -
rxn09177_c0: (R)-4'-Phosphopantothenate:L-cysteine ligase | CTP + L-Cysteine + 4-phosphopantothenate => (R)-4'-Phosphopantothenoyl-L-cysteine + PPi + CMP + 2 H+ | cytosol | 6.3.2.5 | EOT26708.1 | -
rxn02341_c0: N-[(R)-4'-Phosphopantothenoyl]-L-cysteine carboxy-lyase | H+ + (R)-4'-Phosphopantothenoyl-L-cysteine => CO2 + Phosphopantetheine | cytosol | 4.1.1.36 | EOT26708.1 | -
rxn02175_c0: ATP:pantetheine-4'-phosphate adenylyltransferase | Phosphopantetheine + ATP => Dephospho-CoA + PPi | cytosol | 2.7.7.3 | EOT27790.1 | -
rxn12512_c0: (R)-4'-Phosphopantothenate:L-cysteine ligase | ATP + L-Cysteine + 4-phosphopantothenate => PPi + AMP + 2 H+ + (R)-4'-Phosphopantothenoyl-L-cysteine | cytosol | 6.3.2.5, 6.3.2.51 | EOT26708.1 | -
rxn03047_c0: ATP:pantothenate 4'-phosphotransferase | N-Pantothenoylcysteine + ATP => ADP + H+ + (R)-4'-Phosphopantothenoyl-L-cysteine | cytosol | 2.7.1.33 | EOT22517.1 | -
rxn02128_c0: ATP:pantothenate 4'-phosphotransferase | Pantetheine + ATP => ADP + H+ + Phosphopantetheine | cytosol | 2.7.1.33, 2.7.1.34 | EOT22517.1 | -
rxn02186_c0: 2,3-Dihydroxy-3-methylbutanoate:NADP+ oxidoreductase (isomerizing) | ALCTT + NADPH + H+ <=> NADP + 2,3-Dihydroxy-isovalerate | cytosol | 1.1.1.86 | EOT25989.1 | -
rxn00898_c0: 2,3-Dihydroxy-3-methylbutanoate hydro-lyase | 2,3-Dihydroxy-isovalerate => 3-Methyl-2-oxobutanoate + H2O | cytosol | 4.2.1.9 | EOT25522.1 | -
rxn00912_c0: 5,10-Methylenetetrahydrofolate:3-methyl-2-oxobutanoate hydroxymethyltransferase | H2O + 3-Methyl-2-oxobutanoate + 5-10-Methylenetetrahydrofolate <=> 2-Dehydropantoate + Tetrahydrofolate | cytosol | 2.1.2.11 | EOT26705.1 | -
rxn06023_c0: CoA:apo-[acyl-carrier-protein] pantetheinephosphotransferase | CoA + apo-ACP => Adenosine 3-5-bisphosphate + ACP | cytosol | 2.7.8.-, 2.7.8.7 | - | -